EMBL GEMs Kocuria indica NIO 1021: Methylglyoxal Metabolism
Organism: Kocuria indica NIO 1021
4 reactions and 7 genes.
The model file names no subsystems; reactions are grouped by the subsystem or pathway that their identifiers have in BiGG, VMH, KEGG or MetaCyc, so a group may be only a fragment of its pathway.

1. Hydroxyacylglutathione hydrolase, EC 3.1.2.6
   H2O + (R)-S-Lactoylglutathione → Reduced glutathione + H+ + D-Lactate  (cytosol)
   Genes: WP_085106324.1 or WP_085108765.1

2. Methylglyoxal synthase, EC 4.2.3.3
   Dihydroxyacetone phosphate → Methylglyoxal + Phosphate  (cytosol)
   Genes: WP_085108065.1 (can also be spontaneous)

3. Aldose reductase (methylglyoxal), EC 1.1.1.-
   H+ + Methylglyoxal + NADPH → Acetol + NADP+  (cytosol)
   Genes: WP_085106421.1 or WP_085106521.1 or WP_085106676.1 or WP_085108198.1

4. D-Lactaldehyde:NAD+ 1-oxidoreductase, EC 1.1.1.79
   H+ + Methylglyoxal + NADH → D-Lactaldehyde + NAD+  (cytosol)

Genes: WP_085106421.1, WP_085106521.1, WP_085106676.1, WP_085108198.1, WP_085106324.1, WP_085108765.1, WP_085108065.1